One subsystem of Bacteroides_40 (cgj-tang/MAMBO_MCMC_run), a genome-scale metabolic model of an organism or community that the file does not name: 11 reactions and 8 genes.
The model file names no subsystems; reactions are grouped by the subsystem or pathway that their identifiers have in BiGG, VMH, KEGG or MetaCyc, so a group may be only a fragment of its pathway.

- ATP + PAN ⇌ ADP + 4-phosphopantothenate in the cytosol_0. ATP:pantothenate 4'-phosphotransferase (EC 2.7.1.33), encoded by kb|g.1650.peg.67.
- CTP + L-Cysteine + 4-phosphopantothenate → PPi + CMP + (R)-4'-Phosphopantothenoyl-L-cysteine in the cytosol_0. phosphopantothenate-cysteine ligase (EC 6.3.2.5), encoded by kb|g.1650.peg.2149.
- H+ + (R)-4'-Phosphopantothenoyl-L-cysteine → CO2 + Phosphopantetheine in the cytosol_0. N-[(R)-4'-Phosphopantothenoyl]-L-cysteine carboxy-lyase (EC 4.1.1.36), encoded by (kb|g.1650.peg.2149) and (kb|g.1650.peg.2149).
- ATP + Phosphopantetheine ⇌ PPi + Dephospho-CoA in the cytosol_0. ATP:pantetheine-4'-phosphate adenylyltransferase (EC 2.7.7.3), encoded by kb|g.1650.peg.1657.
- ATP + Dephospho-CoA → ADP + CoA in the cytosol_0. ATP:dephospho-CoA 3'-phosphotransferase (EC 2.7.1.24), encoded by kb|g.1650.peg.445.
- ATP + L-Cysteine + 4-phosphopantothenate → PPi + AMP + (R)-4'-Phosphopantothenoyl-L-cysteine in the cytosol_0. 4 Phosphopantothenate L cysteine ligase (EC 6.3.2.5, 6.3.2.51), encoded by kb|g.1650.peg.2149.
- NADPH + H+ + ALCTT ⇌ NADP + 2,3-Dihydroxy-isovalerate in the cytosol_0. 2,3-Dihydroxy-3-methylbutanoate:NADP+ oxidoreductase (isomerizing) (EC 1.1.1.86), encoded by kb|g.1650.peg.2651.
- 2,3-Dihydroxy-isovalerate → H2O + 3-Methyl-2-oxobutanoate in the cytosol_0. 2,3-Dihydroxy-3-methylbutanoate hydro-lyase (EC 4.2.1.9), encoded by kb|g.1650.peg.2697.
- H2O + 3-Methyl-2-oxobutanoate + 5-10-Methylenetetrahydrofolate ⇌ Tetrahydrofolate + 2-Dehydropantoate in the cytosol_0. 5,10-Methylenetetrahydrofolate:3-methyl-2-oxobutanoate (EC 2.1.2.11), encoded by kb|g.1650.peg.4114.
- NADP + Pantoate ⇌ NADPH + H+ + 2-Dehydropantoate in the cytosol_0. Pantoate NADP 2 oxidoreductase (EC 1.1.1.169), encoded by (kb|g.1650.peg.1659) or (kb|g.1650.peg.2651).
- CoA + apo-ACP → Adenosine 3-5-bisphosphate + ACP in the cytosol_0. CoA:apo-[acyl-carrier-protein] pantetheinephosphotransferase (EC 2.7.8.-, 2.7.8.7), encoded by unknown gene.

Genes: kb|g.1650.peg.445, kb|g.1650.peg.2149, kb|g.1650.peg.2697, kb|g.1650.peg.67, kb|g.1650.peg.2651, kb|g.1650.peg.4114, kb|g.1650.peg.1657, kb|g.1650.peg.1659

Subsystem: Pantothenate and CoA biosynthesis